One subsystem of AGORA2 Mycobacterium abscessus 9808, a genome-scale metabolic model of Mycobacterium abscessus 9808, version 2.01: 10 reactions and 9 genes.
Reactions are grouped by the subsystem they have in other AGORA2 strains.

1. glutamate-1-semialdehyde aminotransferase, EC 5.4.3.8
   L-Glutamate 1-semialdehyde ⇌ 5-Amino-4-oxopentanoate  (cytoplasm)
   Genes: D498_RS0122350

2. Porphobilinogen Synthase, EC 4.2.1.24
   2 5-Amino-4-oxopentanoate → 2 H2O + H+ + Porphobilinogen  (cytoplasm)
   Genes: D498_RS0122405

3. Hydroxymethylbilane Synthase, EC 2.5.1.61, 4.3.1.8
   H2O + 4 Porphobilinogen → Hydroxymethylbilane + 4 Ammonium  (cytoplasm)
   Genes: D498_RS0122415

4. Uroporphyrinogen-Iii Synthase, EC 4.2.1.75
   Hydroxymethylbilane → H2O + Uroporphyrinogen III  (cytoplasm)
   Genes: D498_RS0122410

5. Uroporphyrinogen Decarboxylase (Uroporphyrinogen Iii), EC 4.1.1.37
   4 H+ + Uroporphyrinogen III → 4 CO2 + Coproporphyrinogen III  (cytoplasm)
   Genes: D498_RS0123460

6. Coproporphyrinogen Oxidase (O2 Required), EC 1.3.3.3
   Coproporphyrinogen III + 2 H+ + O2 → 2 CO2 + 2 H2O + Protoporphyrinogen IX  (cytoplasm)
   Genes: D498_RS0113285

7. protoporphyrin hydrolase, EC 1.3.3.4
   3 O2 + 2 Protoporphyrinogen IX → 6 H2O + 2 Protoporphyrin  (cytoplasm)
   Genes: D498_RS0123455

8. Ferrochelatase, Cytosol
   Fe2+ + Protoporphyrin → 2 H+ + Protoheme  (cytoplasm)
   Genes: D498_RS0118125

9. Heme O synthase, EC 2.5.1.-
   Farnesyl diphosphate + H2O + Protoheme → Heme O + Diphosphate  (cytoplasm)
   Genes: D498_RS0118310

10. uroporphyrinogen decarboxylase (uroporphyrinogen I), EC 4.1.1.37
   UroporphyrinogenI + 4 H+ → 4 CO2 + Coproporphyrinogen I  (cytoplasm)
   Genes: D498_RS0123460

Subsystem: Heme synthesis